Alanine, aspartate and glutamate metabolism in Gardnerella vaginalis
Subsystem of 2702.507 (emmamglass/bacterialvaginosis_interactions), a genome-scale metabolic model of Gardnerella vaginalis. It holds 9 reactions and 14 genes.
The model file names no subsystems; reactions are grouped by the subsystem or pathway that their identifiers have in BiGG, VMH, KEGG or MetaCyc, so a group may be only a fragment of its pathway.
Gene identifiers with a prefix, such as gvg:HMPREF0421_20588, appear to be sequence matches in KEGG and can belong to other species.

- Citrulline + ATP + L-Aspartate -> L-Argininosuccinate + PPi + AMP + 2 H+ in the cytosol. ARGSS (EC 6.3.4.5), encoded by gvg:HMPREF0421_20588.
- L-Argininosuccinate <-> L-Arginine + Fumarate in the cytosol. 2-(Nomega-L-arginino)succinate arginine-lyase (fumarate-forming) (EC 4.3.2.1), encoded by gvg:HMPREF0421_20589.
- NADP + 2 L-Glutamate <-> 2-Oxoglutarate + NADPH + L-Glutamine + H+ in the cytosol. GOGAT (EC 1.4.1.13), encoded by pca:Pcar_1483 or dps:DP0632 or aco:Amico_1369.
- H2O + NADP + L-Glutamate <-> NADPH + NH3 + 2-Oxoglutarate + H+ in the cytosol. Glutamate Dehydrogenase 2 (EC 1.4.1.3, 1.4.1.4), encoded by pca:Pcar_1483 or dps:DP0632 or aco:Amico_1369.
- 2-Oxoglutarate + L-Aspartate <-> Oxaloacetate + L-Glutamate in the cytosol. 2-oxoglutarate-glutamate aminotransferase (EC 2.6.1.1), encoded by gvg:HMPREF0421_20325.
- L-Glutamine + D-fructose-6-phosphate <-> D-Glucosamine phosphate + L-Glutamate in the cytosol. Glucosamine--Fructose-6-Phosphate Aminotransferase (Isomerizing) (EC 2.6.1.16), encoded by gvh:HMPREF9231_0647.
- ATP + NH3 + L-Glutamate -> ADP + Phosphate + L-Glutamine + H+ in the cytosol. Glutamate-Ammonia Ligase (EC 6.3.1.2), encoded by bbv:HMPREF9228_0590 or gvg:HMPREF0421_20432 or gva:HMPREF0424_1112.
- H2O + L-Glutamine -> NH3 + L-Glutamate in the cytosol. GLUN (EC 3.5.1.2, 3.5.1.38, 6.3.5.4), encoded by gvg:HMPREF0421_20758 or gvg:HMPREF0421_20757 or haxi:HAALTHF_04080n.
- 2-Oxoglutarate + L-Alanine <-> Pyruvate + L-Glutamate in the cytosol. ALT (EC 2.6.1.2), encoded by gvg:HMPREF0421_20798.